# D-Allulose Degradation (PW416587)

Organism: Bacteroides sp. 3_1_19
Category: Metabolic
Propagated by homology from PW000825

## Summary
D-allose can be used as source of carbon for E.coli. D-allose is imported into E.coli by D-allose ABC transporter without phosphorylation. Allose-6-phosphate isomerase and allulose-6-phosphate 3-epimerase catalyze the remaining reactions resulting in D-allulose 6 phosphate and Beta-D-fructofuranose 6-phosphate respectively. Once Beta D fructofuranose 6-phosphate is synthesized, it can be used in the glycolysis and pyruvatedehydrogenase pathway.